Bacillota_E_sp_3 (MetabioinfomicsLab/Sanguineti_2025_code): seed.pwy17
Organism: an organism or community that the file does not name
5 reactions and 3 genes.

- ATP + CO2 + NH3 <=> ADP + 2 H+ + Carbamoylphosphate in the cytosol. ATP:carbamate phosphotransferase (EC 2.7.2.2), encoded by mca_mca_bin_173119_contig_29305_1655_2581. KEGG R00150; MetaNetX MNXR96482.
- ATP + Carbamate <=> ADP + Carbamoylphosphate in the cytosol. ATP:carbamate phosphotransferase (EC 2.7.2.2), encoded by mca_mca_bin_173119_contig_29305_1655_2581. KEGG R01395; MetaNetX MNXR106966.
- H2O + NADP + L-Glutamate <=> H+ + NADPH + NH3 + 2-Oxoglutarate in the cytosol. L-Glutamate:NADP+ oxidoreductase (deaminating) (EC 1.4.1.4), encoded by mca_mca_bin_173119_contig_25002_226_1383. KEGG R00248; MetaNetX MNXR100086.
- 2-Oxoglutarate + Putrescine => L-Glutamate + 4-Aminobutanal in the cytosol. putrescine:2-oxoglutarate aminotransferase (EC 2.6.1.29), encoded by mca_mca_bin_173119_contig_98513_2300_981. KEGG R01155; MetaNetX MNXR103337.
- 4-Aminobutanal <=> H2O + 1-Pyrroline in the cytosol. rxn05118 (EC 2.6.1.82), encoded by mca_mca_bin_173119_contig_98513_2300_981. KEGG R07408; MetaNetX MNXR103470.